A KEGG organism pathway
Organism: Pararhodospirillum photometricum (Prokaryotes > Bacteria > Alphaproteobacteria > Pararhodospirillum)
Genes are placed on KEGG's reference pathway by orthology. The organism may not use every step.
Only part of this genome's gene assignments is listed here. (part 7 of 7)

[Further reactions]
  Biotinyl-5'-AMP <=> Holo-[carboxylase]. Biotinyl-5'-AMP + Apo-[carboxylase] <=> AMP + Holo-[carboxylase] (R05145, EC 6.3.4.15). Catalysed by BirA family transcriptional regulator, biotin operon repressor / biotin---[acetyl-CoA-carboxylase] ligase: RSPPHO_02708.
  Urea <=> HCO3-. Urea + 2 H2O <=> HCO3- + 2 Ammonia (R13420, EC 3.5.1.5). Catalysed by urease subunit alpha: ureC (RSPPHO_01567); urease subunit beta: ureB (RSPPHO_01566); urease subunit gamma: ureA (RSPPHO_01565).
  HCO3- <=> CO2. HCO3- + H+ <=> CO2 + H2O (R10092, EC 4.2.1.1). Catalysed by carbonic anhydrase: RSPPHO_01623.
  Maltose <=> D-Glucose. Amylose + n D-Glucose <=> n Maltose (R05196, EC 2.4.1.25). Catalysed by 4-alpha-glucanotransferase: RSPPHO_00673.
  4a-Hydroxytetrahydrobiopterin <=> Dihydrobiopterin. 4a-Hydroxytetrahydrobiopterin <=> Dihydrobiopterin + H2O (R04734, EC 4.2.1.96). Catalysed by 4a-hydroxytetrahydrobiopterin dehydratase: RSPPHO_01046.
  Naringenin <=> Naringenin 7-O-beta-D-glucoside. Naringenin 7-O-beta-D-glucoside + H2O <=> Naringenin + beta-D-Glucose (R13081, EC 3.2.1.21). Catalysed by beta-glucosidase: RSPPHO_02424, RSPPHO_02425; beta-glucosidase: RSPPHO_00894.
  3,4-Dihydroanhydrorhodovibrin <=> 3',4'-Dihydrorhodovibrin. 3,4-Dihydroanhydrorhodovibrin + H2O <=> 3',4'-Dihydrorhodovibrin (R07528, EC 4.2.1.131). Catalysed by carotenoid 1,2-hydratase: crtC.
  (S)-4-Hydroxymandelonitrile <=> Dhurrin. Dhurrin + H2O <=> (S)-4-Hydroxymandelonitrile + beta-D-Glucose (R10035, EC 3.2.1.21). Catalysed by beta-glucosidase: RSPPHO_02424, RSPPHO_02425; beta-glucosidase: RSPPHO_00894.
  Reduced FMN <=> Dimethylbenzimidazole. Reduced FMN + Oxygen <=> Dimethylbenzimidazole + D-Erythrose 4-phosphate + H2O (R09083, EC 1.13.11.79). Catalysed by 5,6-dimethylbenzimidazole synthase: RSPPHO_01505.
  Reduced FMN <=> Prenylated FMNH2. Dimethylallyl phosphate + Reduced FMN <=> Prenylated FMNH2 + Orthophosphate (R11225, EC 2.5.1.129). Catalysed by flavin prenyltransferase: RSPPHO_01912.
  Methylamine <=> N-Methyl-L-glutamate. Methylamine + L-Glutamate <=> Ammonia + N-Methyl-L-glutamate (R01586, EC 2.1.1.21). Catalysed by methylamine---glutamate N-methyltransferase subunit A: RSPPHO_02177; methylamine---glutamate N-methyltransferase subunit C: RSPPHO_02178.
  N-Methyl-L-glutamate <=> Formaldehyde. N-Methyl-L-glutamate + Acceptor + H2O <=> L-Glutamate + Formaldehyde + Reduced acceptor (R00609, EC 1.5.99.5). Catalysed by methylglutamate dehydrogenase subunit A: thiO (RSPPHO_02937).
  5-Oxoproline <=> L-Glutamate. ATP + 5-Oxoproline + 2 H2O <=> ADP + Orthophosphate + L-Glutamate (R00251, EC 3.5.2.9). Catalysed by 5-oxoprolinase (ATP-hydrolysing): RSPPHO_00492.
  Propanoate <=> Propanoyl-CoA. ATP + Propanoate + CoA <=> AMP + Diphosphate + Propanoyl-CoA (R00925, EC 6.2.1.1, 6.2.1.17). Catalysed by acetyl-CoA synthetase: RSPPHO_01840, RSPPHO_02501; propionyl-CoA synthetase: RSPPHO_01003.
  D-Tagatose 6-phosphate <=> D-Tagatose 1,6-bisphosphate. D-Tagatose 6-phosphate + ATP <=> D-Tagatose 1,6-bisphosphate + ADP (R03236, EC 2.7.1.11). Catalysed by ATP-dependent phosphofructokinase / diphosphate-dependent phosphofructokinase: RSPPHO_01001, RSPPHO_02411.
  D-Tagatose 1,6-bisphosphate <=> D-Glyceraldehyde 3-phosphate. D-Tagatose 1,6-bisphosphate <=> Glycerone phosphate + D-Glyceraldehyde 3-phosphate (R01069, EC 4.1.2.40). Catalysed by D-tagatose-1,6-bisphosphate aldolase subunit GatZ/KbaZ: gatZ (RSPPHO_03129).
  myo-Inositol 4-phosphate <=> myo-Inositol. myo-Inositol 4-phosphate + H2O <=> myo-Inositol + Orthophosphate (R01186, EC 3.1.3.25). Catalysed by myo-inositol-1(or 4)-monophosphatase: RSPPHO_02126.
  Glycerone <=> Glycerol. Glycerol + NAD+ <=> Glycerone + NADH + H+ (R01034, EC 1.1.1.6). Catalysed by glycerol dehydrogenase: RSPPHO_02904.
  4-Aminobutyraldehyde <=> 4-Aminobutanoate. 4-Aminobutyraldehyde + NAD+ + H2O <=> 4-Aminobutanoate + NADH + H+ (R02549, EC 1.2.1.-). Catalysed by 4-guanidinobutyraldehyde dehydrogenase / NAD-dependent aldehyde dehydrogenase: RSPPHO_00962.
  Putrescine <=> N-Acetylputrescine. Acetyl-CoA + Putrescine <=> CoA + N-Acetylputrescine (R01154, EC 2.3.1.57). Catalysed by diamine N-acetyltransferase: RSPPHO_03269.
  3,4-Dihydroxymandelaldehyde <=> 3,4-Dihydroxyphenylethyleneglycol. 3,4-Dihydroxyphenylethyleneglycol + NAD+ <=> 3,4-Dihydroxymandelaldehyde + NADH + H+ (R04880, EC 1.1.1.1). Catalysed by alcohol dehydrogenase: r-adh (RSPPHO_01356).
  3'-Phosphoadenylyl sulfate <=> Adenylyl sulfate. 3'-Phosphoadenylyl sulfate + H2O <=> Adenylyl sulfate + Orthophosphate (R00508, EC 3.1.3.7). Catalysed by 3'(2'), 5'-bisphosphate nucleotidase: RSPPHO_01742.
  Galactitol <=> D-Tagatose. Galactitol + NAD+ <=> D-Tagatose + NADH + H+ (R02928, EC 1.1.1.16). Catalysed by galactitol 2-dehydrogenase / sorbitol dehydrogenase: RSPPHO_03135.
  D-Tagatose <=> D-Tagatose 6-phosphate. ATP + D-Tagatose <=> ADP + D-Tagatose 6-phosphate (R02927, EC 2.7.1.101). Catalysed by tagatose kinase: RSPPHO_03133.
  sn-Glycerol 3-phosphate <=> Glycerone phosphate. sn-Glycerol 3-phosphate + NAD+ <=> Glycerone phosphate + NADH + H+ (R00842, EC 1.1.1.94). Catalysed by glycerol-3-phosphate dehydrogenase (NAD(P)+): gpsA (RSPPHO_02497).
  sn-Glycerol 3-phosphate <=> Glycerone phosphate. sn-Glycerol 3-phosphate + NADP+ <=> Glycerone phosphate + NADPH + H+ (R00844, EC 1.1.1.94). Catalysed by glycerol-3-phosphate dehydrogenase (NAD(P)+): gpsA.
  sn-Glycerol 3-phosphate <=> 1-Acyl-sn-glycerol 3-phosphate. Acyl phosphate + sn-Glycerol 3-phosphate <=> 1-Acyl-sn-glycerol 3-phosphate + Orthophosphate (R12241, EC 2.3.1.275). Catalysed by acyl phosphate:glycerol-3-phosphate acyltransferase: RSPPHO_02453.
  Ethanolamine <=> Acetaldehyde. Ethanolamine <=> Acetaldehyde + Ammonia (R00749, EC 4.3.1.7). Catalysed by ethanolamine ammonia-lyase large subunit: RSPPHO_02205; ethanolamine ammonia-lyase small subunit: RSPPHO_00061.
  CDP-diacylglycerol <=> Phosphatidylglycerophosphate. CDP-diacylglycerol + sn-Glycerol 3-phosphate <=> CMP + Phosphatidylglycerophosphate (R01801, EC 2.7.8.5). Catalysed by CDP-diacylglycerol---glycerol-3-phosphate 3-phosphatidyltransferase: RSPPHO_02229.
  D-Glucose 6-phosphate <=> D-Glucose. ATP + D-Glucose <=> ADP + D-Glucose 6-phosphate (R00299, EC 2.7.1.2). Catalysed by glucokinase: RSPPHO_02789.
  D-Glucose 6-phosphate <=> D-Fructose 6-phosphate (R00771, EC 5.3.1.9). Catalysed by glucose-6-phosphate isomerase: pgi.
  D-Ornithine <=> 5-Amino-2-oxopentanoic acid. D-Ornithine + 2-Oxo acid <=> 5-Amino-2-oxopentanoic acid + D-Amino acid (R02459, EC 2.6.1.21). Catalysed by D-alanine transaminase: RSPPHO_01216.
  Glutathione <=> Cys-Gly. Glutathione + H2O <=> Cys-Gly + L-Glutamate (R00494, EC 3.4.19.13). Catalysed by gamma-glutamyltranspeptidase / glutathione hydrolase: RSPPHO_00363.
  Cys-Gly <=> Glycine + L-Cysteine. Cys-Gly + H2O <=> L-Cysteine + Glycine (R00899, EC 3.4.11.1, 3.4.13.-). Catalysed by leucyl aminopeptidase: RSPPHO_01806, RSPPHO_02285; dipeptidase D: pepD (RSPPHO_01709).
  Glutathione <=> (5-L-Glutamyl)-L-amino acid. Glutathione + L-Amino acid <=> Cys-Gly + (5-L-Glutamyl)-L-amino acid (R01262, EC 2.3.2.2). Catalysed by gamma-glutamyltranspeptidase / glutathione hydrolase: RSPPHO_00363.
  Glutathione <=> R-S-Glutathione. RX + Glutathione <=> Halide + R-S-Glutathione (R03522, EC 2.5.1.18). Catalysed by glutathione S-transferase: RSPPHO_00878.
  R-S-Glutathione <=> R-S-Cysteinylglycine. R-S-Glutathione + H2O <=> R-S-Cysteinylglycine + L-Glutamate (R03916, EC 2.3.2.2). Catalysed by gamma-glutamyltranspeptidase / glutathione hydrolase: RSPPHO_00363.
  R-S-Cysteinylglycine <=> S-Substituted L-cysteine. R-S-Cysteinylglycine + H2O <=> S-Substituted L-cysteine + Glycine (R04951, EC 3.4.11.1, 3.4.13.-). Catalysed by leucyl aminopeptidase: RSPPHO_01806, RSPPHO_02285; dipeptidase D: pepD.
  Glutathione disulfide <=> Glutathione. 2 Glutathione + NADP+ <=> Glutathione disulfide + NADPH + H+ (R00115, EC 1.8.1.7). Catalysed by glutathione reductase (NADPH): RSPPHO_00641.
  Peptide <=> L-Proline. Peptide + H2O <=> L-Proline + Peptide (R00135, EC 3.4.11.5). Catalysed by proline iminopeptidase: RSPPHO_01515.
  Nitrile <=> Ammonia. Nitrile + 2 H2O <=> Carboxylate + Ammonia (R00540, EC 3.5.5.1). Catalysed by nitrilase: RSPPHO_00353.
  L-Asparagine <=> L-Aspartate. ATP + L-Aspartate + L-Glutamine + H2O <=> AMP + Diphosphate + L-Asparagine + L-Glutamate (R00578, EC 6.3.5.4). Catalysed by asparagine synthase (glutamine-hydrolysing): RSPPHO_02235.
  ITP <=> IMP. ITP + H2O <=> IMP + Diphosphate (R00720, EC 3.6.1.66). Catalysed by XTP/dITP diphosphohydrolase: RSPPHO_02253; nucleoside triphosphate diphosphatase: RSPPHO_01210.
  ITP <=> IDP. ATP + IDP <=> ADP + ITP (R00722, EC 2.7.4.6). Catalysed by nucleoside-diphosphate kinase: ndk.
  Ethanol <=> Acetaldehyde. Ethanol + NAD+ <=> Acetaldehyde + NADH + H+ (R00754, EC 1.1.1.1). Catalysed by alcohol dehydrogenase: r-adh.
  D-Sorbitol <=> D-Fructose. D-Sorbitol + NAD+ <=> D-Fructose + NADH + H+ (R00875, EC 1.1.1.-). Catalysed by galactitol 2-dehydrogenase / sorbitol dehydrogenase: RSPPHO_03135.
  ADP-ribose <=> D-Ribose 5-phosphate. ADP-ribose + H2O <=> AMP + D-Ribose 5-phosphate (R01054, EC 3.6.1.13, 3.6.1.-). Catalysed by ADP-ribose diphosphatase: RSPPHO_02587.
  O-Acetyl-L-homoserine <=> L-Homocysteine. O-Acetyl-L-homoserine + Hydrogen sulfide <=> L-Homocysteine + Acetate (R01287, EC 2.5.1.49). Catalysed by O-acetylhomoserine (thiol)-lyase: RSPPHO_01996, RSPPHO_02031, RSPPHO_02409.
  Acyl-[acyl-carrier protein] <=> trans-2,3-Dehydroacyl-[acyl-carrier protein]. Acyl-[acyl-carrier protein] + NADP+ <=> trans-2,3-Dehydroacyl-[acyl-carrier protein] + NADPH + H+ (R01404, EC 1.3.1.10). Catalysed by enoyl-[acyl-carrier protein] reductase I: RSPPHO_00054.
  Deoxycytidine <=> dCMP. dCMP + H2O <=> Deoxycytidine + Orthophosphate (R01664, EC 3.1.3.5, 3.1.3.89). Catalysed by 5'/3'-nucleotidase: surE; 5'-nucleotidase: RSPPHO_02170.
  (R)-S-Lactoylglutathione <=> (R)-Lactate. (R)-S-Lactoylglutathione + H2O <=> Glutathione + (R)-Lactate (R01736, EC 3.1.2.6). Catalysed by hydroxyacylglutathione hydrolase: RSPPHO_01523, gloB (RSPPHO_03039).
  O-Acetyl-L-homoserine <=> L-Homoserine. Acetyl-CoA + L-Homoserine <=> CoA + O-Acetyl-L-homoserine (R01776, EC 2.3.1.31). Catalysed by homoserine O-acetyltransferase/O-succinyltransferase: metX; homoserine O-succinyltransferase/O-acetyltransferase: RSPPHO_03163.
  O-Acetyl-L-homoserine <=> L-Homocysteine. O-Acetyl-L-homoserine + Thiosulfate + Thioredoxin + H+ <=> L-Homocysteine + Sulfite + Thioredoxin disulfide + Acetate (R02026). Catalysed by cystathionine gamma-synthase: RSPPHO_00866; O-acetylhomoserine (thiol)-lyase: RSPPHO_01996, RSPPHO_02031, RSPPHO_02409.
  (S)-Lactaldehyde <=> Methylglyoxal. (S)-Lactaldehyde + NAD+ <=> Methylglyoxal + NADH + H+ (R10715, EC 1.1.1.6). Catalysed by glycerol dehydrogenase: RSPPHO_02904.
  Nicotinamide-beta-riboside <=> Nicotinamide D-ribonucleotide. Nicotinamide D-ribonucleotide + H2O <=> Nicotinamide-beta-riboside + Orthophosphate (R02323, EC 3.1.3.5). Catalysed by 5'/3'-nucleotidase: surE.
  Nicotinamide D-ribonucleotide <=> NAD+. NAD+ + H2O <=> AMP + Nicotinamide D-ribonucleotide (R00103, EC 3.6.1.9). Catalysed by nucleoside triphosphate diphosphatase: RSPPHO_01210.
  Nicotinamide D-ribonucleotide <=> NAD+. ATP + Nicotinamide D-ribonucleotide <=> Diphosphate + NAD+ (R00137, EC 2.7.7.18). Catalysed by nicotinate-nucleotide adenylyltransferase: RSPPHO_01894.
  Nicotinamide D-ribonucleotide <=> Nicotinate D-ribonucleotide. Nicotinamide D-ribonucleotide + H2O <=> Nicotinate D-ribonucleotide + Ammonia (R02322, EC 3.5.1.42). Catalysed by nicotinamide-nucleotide amidase: RSPPHO_02919.
  Deoxyuridine <=> dUMP. dUMP + H2O <=> Deoxyuridine + Orthophosphate (R02102, EC 3.1.3.5, 3.1.3.89). Catalysed by 5'/3'-nucleotidase: surE; 5'-nucleotidase: RSPPHO_02170.
  (R)-S-Lactoylglutathione <=> Methylglyoxal. (R)-S-Lactoylglutathione <=> Glutathione + Methylglyoxal (R02530, EC 4.4.1.5). Catalysed by lactoylglutathione lyase: RSPPHO_01329.
  beta-D-Fructose 6-phosphate <=> alpha-D-Glucose 6-phosphate. alpha-D-Glucose 6-phosphate <=> beta-D-Fructose 6-phosphate (R02740, EC 5.3.1.9). Catalysed by glucose-6-phosphate isomerase: pgi.
  3-Oxoacyl-[acyl-carrier protein] <=> (3R)-3-Hydroxyacyl-[acyl-carrier protein]. (3R)-3-Hydroxyacyl-[acyl-carrier protein] + NADP+ <=> 3-Oxoacyl-[acyl-carrier protein] + NADPH + H+ (R02767, EC 1.1.1.100). Catalysed by 3-oxoacyl-[acyl-carrier protein] reductase: RSPPHO_01368.
  (3R)-3-Hydroxyacyl-[acyl-carrier protein] <=> trans-2,3-Dehydroacyl-[acyl-carrier protein]. (3R)-3-Hydroxyacyl-[acyl-carrier protein] <=> trans-2,3-Dehydroacyl-[acyl-carrier protein] + H2O (R10208, EC 4.2.1.59). Catalysed by 3-hydroxyacyl-[acyl-carrier-protein] dehydratase: fabZ.
  UDP-N-acetylmuramoyl-L-alanine <=> UDP-N-acetylmuramoyl-L-alanyl-D-glutamate. ATP + UDP-N-acetylmuramoyl-L-alanine + D-Glutamate <=> ADP + Orthophosphate + UDP-N-acetylmuramoyl-L-alanyl-D-glutamate (R02783, EC 6.3.2.9). Catalysed by UDP-N-acetylmuramoylalanine--D-glutamate ligase: murD (RSPPHO_02662).
  UDP-N-acetylmuramoyl-L-alanyl-gamma-D-glutamyl-L-lysine <=> UDPMurNAc(oyl-L-Ala-D-gamma-Glu-L-Lys-D-Ala-D-Ala). ATP + UDP-N-acetylmuramoyl-L-alanyl-gamma-D-glutamyl-L-lysine + D-Alanyl-D-alanine <=> ADP + Orthophosphate + UDPMurNAc(oyl-L-Ala-D-gamma-Glu-L-Lys-D-Ala-D-Ala) (R04573, EC 6.3.2.10). Catalysed by UDP-N-acetylmuramoyl-tripeptide--D-alanyl-D-alanine ligase: RSPPHO_02664, RSPPHO_02665.
  UDPMurNAc(oyl-L-Ala-D-gamma-Glu-L-Lys-D-Ala-D-Ala) <=> MurAc(oyl-L-Ala-D-gamma-Glu-L-Lys-D-Ala-D-Ala)-diphospho-undecaprenol. UDPMurNAc(oyl-L-Ala-D-gamma-Glu-L-Lys-D-Ala-D-Ala) + di-trans,poly-cis-Undecaprenyl phosphate <=> UMP + MurAc(oyl-L-Ala-D-gamma-Glu-L-Lys-D-Ala-D-Ala)-diphospho-undecaprenol (R05629, EC 2.7.8.13). Catalysed by phospho-N-acetylmuramoyl-pentapeptide-transferase: mraY.
  MurAc(oyl-L-Ala-D-gamma-Glu-L-Lys-D-Ala-D-Ala)-diphospho-undecaprenol <=> Undecaprenyl-diphospho-N-acetylmuramoyl-(N-acetylglucosamine)-L-alanyl-gamma-D-glutamyl-L-lysyl-D-alanyl-D-alanine. MurAc(oyl-L-Ala-D-gamma-Glu-L-Lys-D-Ala-D-Ala)-diphospho-undecaprenol + UDP-N-acetyl-alpha-D-glucosamine <=> Undecaprenyl-diphospho-N-acetylmuramoyl-(N-acetylglucosamine)-L-alanyl-gamma-D-glutamyl-L-lysyl-D-alanyl-D-alanine + UDP (R05662, EC 2.4.1.227). Catalysed by UDP-N-acetylglucosamine--N-acetylmuramyl-(pentapeptide) pyrophosphoryl-undecaprenol N-acetylglucosamine transferase: murG.
  XTP <=> Xanthosine 5'-phosphate. XTP + H2O <=> Xanthosine 5'-phosphate + Diphosphate (R02720, EC 3.6.1.66). Catalysed by XTP/dITP diphosphohydrolase: RSPPHO_02253.
  Pantetheine <=> Pantetheine 4'-phosphate. ATP + Pantetheine <=> ADP + Pantetheine 4'-phosphate (R02971, EC 2.7.1.33). Catalysed by type III pantothenate kinase: coaX.
  Reduced coenzyme F420 <=> Coenzyme F420. Coenzyme F420 + Hydrogen <=> Reduced coenzyme F420 (R03025, EC 1.12.98.1). Catalysed by coenzyme F420 hydrogenase subunit beta: frhB (RSPPHO_01934).
  UDP-N-acetylmuramoyl-L-alanine <=> UDP-N-acetylmuramate. ATP + UDP-N-acetylmuramate + L-Alanine <=> ADP + Orthophosphate + UDP-N-acetylmuramoyl-L-alanine (R03193, EC 6.3.2.8). Catalysed by UDP-N-acetylmuramate--alanine ligase: murC (RSPPHO_02659).
  O-Acetyl-L-homoserine <=> L-Cystathionine. O-Acetyl-L-homoserine + L-Cysteine <=> L-Cystathionine + Acetate (R03217, EC 2.5.1.48). Catalysed by cystathionine gamma-synthase: RSPPHO_00866.
  2',3'-Cyclic AMP <=> 3'-AMP. 2',3'-Cyclic AMP + H2O <=> 3'-AMP (R03537, EC 3.1.4.16). Catalysed by 2',3'-cyclic-nucleotide 2'-phosphodiesterase: RSPPHO_00021.
  3'-AMP <=> Adenosine. 3'-AMP + H2O <=> Adenosine + Orthophosphate (R01562, EC 3.1.3.6). Catalysed by 5'/3'-nucleotidase: surE.
  2',3'-Cyclic UMP <=> 3'-UMP. 2',3'-Cyclic UMP + H2O <=> 3'-UMP (R03538, EC 3.1.4.16). Catalysed by 2',3'-cyclic-nucleotide 2'-phosphodiesterase: RSPPHO_00021.
  3'-UMP <=> Uridine. 3'-UMP + H2O <=> Uridine + Orthophosphate (R01877, EC 3.1.3.6). Catalysed by 5'/3'-nucleotidase: surE.
  Carbamate <=> Carbamoyl phosphate. ATP + Carbamate <=> ADP + Carbamoyl phosphate (R01395, EC 6.3.5.5). Catalysed by carbamoyl-phosphate synthase large subunit: RSPPHO_03168; carbamoyl-phosphate synthase small subunit: RSPPHO_03169.
  D-Allose 6-phosphate <=> D-Allulose 6-phosphate (R09030, EC 5.3.1.6). Catalysed by ribose 5-phosphate isomerase B: RSPPHO_02037.
  L-Selenocysteine <=> L-Alanine + Hydrogen selenide. L-Selenocysteine + Reduced acceptor <=> Hydrogen selenide + L-Alanine + Acceptor (R03599, EC 4.4.1.16). Catalysed by cysteine desulfurase / selenocysteine lyase: RSPPHO_01042, RSPPHO_02831.
  Glutaminyl-tRNA <=> L-Glutamyl-tRNA(Gln). Glutaminyl-tRNA + L-Glutamate + Orthophosphate + ADP <=> L-Glutamyl-tRNA(Gln) + L-Glutamine + ATP + H2O (R03905, EC 6.3.5.7). Catalysed by aspartyl-tRNA(Asn)/glutamyl-tRNA(Gln) amidotransferase subunit A: gatA (RSPPHO_00037); aspartyl-tRNA(Asn)/glutamyl-tRNA(Gln) amidotransferase subunit B: gatB (RSPPHO_00038); aspartyl-tRNA(Asn)/glutamyl-tRNA(Gln) amidotransferase subunit C: gatC (RSPPHO_02878).
  2',3'-Cyclic CMP <=> 3'-CMP. 2',3'-Cyclic CMP + H2O <=> 3'-CMP (R03929, EC 3.1.4.16). Catalysed by 2',3'-cyclic-nucleotide 2'-phosphodiesterase: RSPPHO_00021.
  3'-CMP <=> Cytidine. 3'-CMP + H2O <=> Cytidine + Orthophosphate (R02370, EC 3.1.3.6). Catalysed by 5'/3'-nucleotidase: surE.
  3-Hydroxyisovaleryl-CoA <=> 3-Methylcrotonyl-CoA. 3-Hydroxyisovaleryl-CoA <=> 3-Methylcrotonyl-CoA + H2O (R04137, EC 4.2.1.17). Catalysed by enoyl-CoA hydratase: RSPPHO_01357.
  2-Aminoethylphosphonate <=> Phosphonoacetaldehyde. 2-Aminoethylphosphonate + Pyruvate <=> Phosphonoacetaldehyde + L-Alanine (R04152, EC 2.6.1.37). Catalysed by 2-aminoethylphosphonate-pyruvate transaminase: RSPPHO_02689.
  (2S,3S)-3-Hydroxy-2-methylbutanoyl-CoA <=> 2-Methylbut-2-enoyl-CoA. (2S,3S)-3-Hydroxy-2-methylbutanoyl-CoA <=> 2-Methylbut-2-enoyl-CoA + H2O (R04204, EC 4.2.1.17). Catalysed by enoyl-CoA hydratase: RSPPHO_01357.
  Se-Methyl-L-selenocysteine <=> Methaneselenol. Se-Methyl-L-selenocysteine + H2O <=> Pyruvate + Ammonia + Methaneselenol (R09366, EC 4.4.1.1). Catalysed by cystathionine gamma-lyase: RSPPHO_02828.
  L-Selenocysteine <=> L-Selenocystathionine. O-Phosphorylhomoserine + L-Selenocysteine <=> L-Selenocystathionine + Orthophosphate (R04944, EC 2.5.1.48). Catalysed by cystathionine gamma-synthase: RSPPHO_00866.
  L-Selenocystathionine <=> Selenohomocysteine. L-Selenocystathionine + H2O <=> Selenohomocysteine + Ammonia + Pyruvate (R04941, EC 4.4.1.13). Catalysed by cysteine-S-conjugate beta-lyase: RSPPHO_00132, metC.
  Selenohomocysteine <=> L-Selenomethionine. Selenohomocysteine + 5-Methyltetrahydropteroyltri-L-glutamate <=> L-Selenomethionine + Tetrahydropteroyltri-L-glutamate (R09365, EC 2.1.1.13). Catalysed by 5-methyltetrahydrofolate--homocysteine methyltransferase: RSPPHO_00256.
  L-Selenomethionine <=> Methaneselenol. L-Selenomethionine + H2O <=> Methaneselenol + Ammonia + 2-Oxobutanoate (R04770, EC 4.4.1.1). Catalysed by cystathionine gamma-lyase: RSPPHO_02828.
  L-Selenomethionine <=> Selenomethionyl-tRNA(Met). ATP + L-Selenomethionine + tRNA(Met) <=> AMP + Diphosphate + Selenomethionyl-tRNA(Met) (R04773, EC 6.1.1.10). Catalysed by methionyl-tRNA synthetase: RSPPHO_01306.
  L-Selenocysteine <=> L-Selenocystathionine. O-Succinyl-L-homoserine + L-Selenocysteine <=> L-Selenocystathionine + Succinate (R04946, EC 2.5.1.48). Catalysed by cystathionine gamma-synthase: RSPPHO_00866.
  2',3'-Cyclic GMP <=> Guanosine 3'-phosphate. 2',3'-Cyclic GMP + H2O <=> Guanosine 3'-phosphate (R05135, EC 3.1.4.16). Catalysed by 2',3'-cyclic-nucleotide 2'-phosphodiesterase: RSPPHO_00021.
  Guanosine 3'-phosphate <=> Guanosine. Guanosine 3'-phosphate + H2O <=> Guanosine + Orthophosphate (R02148, EC 3.1.3.6). Catalysed by 5'/3'-nucleotidase: surE.
  trans-3-Chloroallyl aldehyde <=> trans-3-Chloro-2-propene-1-ol. trans-3-Chloro-2-propene-1-ol + NAD+ <=> trans-3-Chloroallyl aldehyde + NADH + H+ (R05233, EC 1.1.1.1). Catalysed by alcohol dehydrogenase: r-adh.
  cis-3-Chloroallyl aldehyde <=> cis-3-Chloro-2-propene-1-ol. cis-3-Chloro-2-propene-1-ol + NAD+ <=> cis-3-Chloroallyl aldehyde + NADH + H+ (R05234, EC 1.1.1.1). Catalysed by alcohol dehydrogenase: r-adh.
  Cobalt-precorrin 3 <=> Cobalt-precorrin 4. Cobalt-precorrin 3 + S-Adenosyl-L-methionine <=> Cobalt-precorrin 4 + S-Adenosyl-L-homocysteine (R05809, EC 2.1.1.131). Catalysed by precorrin-3B C17-methyltransferase / cobalt-factor III methyltransferase: RSPPHO_02756.
  Chlorophyll b <=> Chlorophyllide b. Chlorophyllide b + Phytyl diphosphate <=> Chlorophyll b + Diphosphate (R09067, EC 2.5.1.62). Catalysed by chlorophyll/bacteriochlorophyll a synthase: bchG.
  Linamarin <=> Acetone cyanohydrin. Linamarin + H2O <=> Acetone cyanohydrin + beta-D-Glucose (R10040, EC 3.2.1.21). Catalysed by beta-glucosidase: RSPPHO_02424, RSPPHO_02425; beta-glucosidase: RSPPHO_00894.
  Propane-1,2-diol <=> Hydroxyacetone. Propane-1,2-diol + NAD+ <=> Hydroxyacetone + NADH + H+ (R10717, EC 1.1.1.6). Catalysed by glycerol dehydrogenase: RSPPHO_02904.
  (S)-2-Aminobutanoate <=> 2-Oxobutanoate. (S)-2-Aminobutanoate + 2-Oxoglutarate <=> 2-Oxobutanoate + L-Glutamate (R10991, EC 2.6.1.42). Catalysed by branched-chain amino acid aminotransferase: RSPPHO_00760, RSPPHO_02087.
  (S)-2-Aminobutanoate <=> gamma-L-Glutamyl-L-2-aminobutyrate. ATP + L-Glutamate + (S)-2-Aminobutanoate <=> ADP + Orthophosphate + gamma-L-Glutamyl-L-2-aminobutyrate (R10993, EC 6.3.2.2). Catalysed by glutamate---cysteine ligase: RSPPHO_02772.
  gamma-L-Glutamyl-L-2-aminobutyrate <=> Ophthalmate. ATP + gamma-L-Glutamyl-L-2-aminobutyrate + Glycine <=> ADP + Orthophosphate + Ophthalmate (R10994, EC 6.3.2.3). Catalysed by glutathione synthase: RSPPHO_01407.
  Oxamate <=> Oxalate. Oxamate + H2O <=> Oxalate + Ammonia (R11617, EC 3.5.1.126). Catalysed by oxamate amidohydrolase: RSPPHO_02719.
  Acyl-[acyl-carrier protein] <=> Acyl phosphate. Acyl-[acyl-carrier protein] + Orthophosphate <=> Acyl phosphate + Acyl-carrier protein (R12240, EC 2.3.1.274). Catalysed by phosphate acyltransferase: plsX (RSPPHO_00905).
  Daidzin <=> Daidzein. Daidzin + H2O <=> Daidzein + beta-D-Glucose (R13051, EC 3.2.1.21). Catalysed by beta-glucosidase: RSPPHO_02424, RSPPHO_02425; beta-glucosidase: RSPPHO_00894.
  Acyl-[acyl-carrier protein] + Malonyl-[acyl-carrier protein] <=> 3-Oxoacyl-[acyl-carrier protein] + CO2 + Acyl-carrier protein (R02768, EC 2.3.1.179). Catalysed by 3-oxoacyl-[acyl-carrier-protein] synthase II: RSPPHO_01110, RSPPHO_01366.
  Magnesium protoporphyrin monomethyl ester + S-Adenosyl-L-methionine + H2O <=> 13(1)-Hydroxy-magnesium-protoporphyrin IX 13-monomethyl ester + 5'-Deoxyadenosine + L-Methionine (R06268, EC 1.21.98.3). Catalysed by anaerobic magnesium-protoporphyrin IX monomethyl ester cyclase: RSPPHO_00441.
  13(1)-Hydroxy-magnesium-protoporphyrin IX 13-monomethyl ester + S-Adenosyl-L-methionine <=> 13(1)-Oxo-magnesium-protoporphyrin IX 13-monomethyl ester + 5'-Deoxyadenosine + L-Methionine (R06269, EC 1.21.98.3). Catalysed by anaerobic magnesium-protoporphyrin IX monomethyl ester cyclase: RSPPHO_00441.
  13(1)-Oxo-magnesium-protoporphyrin IX 13-monomethyl ester + S-Adenosyl-L-methionine <=> Divinylprotochlorophyllide + 5'-Deoxyadenosine + L-Methionine (R06270, EC 1.21.98.3). Catalysed by anaerobic magnesium-protoporphyrin IX monomethyl ester cyclase: RSPPHO_00441.

[Other genes on the map]
  RSPPHO_01392: Cytochrome c oxidase cbb3-type, subunit I [K00404; EC 7.1.1.9]
  petA (RSPPHO_00341): Ubiquinol-cytochrome c reductase iron-sulfur subunit [K00411; EC 7.1.1.8]
  RSPPHO_01157: Ubiquinol-cytochrome c reductase iron-sulfur subunit [K00411; EC 7.1.1.8]
  RSPPHO_01156: Cytochrome b [K00412]
  RSPPHO_01255: unnamed protein product [K00424; EC 7.1.1.7]
  atpB (RSPPHO_00173): F-type H+-transporting ATPase subunit a [K02108]
  atpF (RSPPHO_00170): F-type H+-transporting ATPase subunit b [K02109]
  atpG1 (RSPPHO_00171): F-type H+-transporting ATPase subunit b [K02109]
  atpE (RSPPHO_00172): F-type H+-transporting ATPase subunit c [K02110]
  atpA (RSPPHO_01463): ATP synthase subunit alpha [K02111; EC 7.1.2.2, 7.2.2.1]
  atpD (RSPPHO_01461): ATP synthase subunit beta [K02112; EC 7.1.2.2, 7.2.2.1]
  atpH (RSPPHO_01464): F-type H+-transporting ATPase subunit delta [K02113]
  atpC (RSPPHO_01460): F-type H+-transporting ATPase subunit epsilon [K02114]
  atpG2 (RSPPHO_01462): F-type H+-transporting ATPase subunit gamma [K02115]
  RSPPHO_02667: Peptidoglycan glycosyltransferase [K03587; EC 3.4.16.4]
  mtgA (RSPPHO_00883): Monofunctional biosynthetic peptidoglycan transglycosylase [K03814; EC 2.4.99.28]
  RSPPHO_00475: Penicillin-binding protein 1A [K05366; EC 2.4.99.28, 3.4.16.4]
  RSPPHO_02592: Penicillin-binding protein 1A [K05366; EC 2.4.99.28, 3.4.16.4]
  RSPPHO_02879: Penicillin-binding protein 1C [K05367; EC 2.4.99.28]
  RSPPHO_01525: Peptidoglycan glycosyltransferase [K05515; EC 3.4.16.4]
  RSPPHO_01303: Serine-type D-Ala-D-Ala carboxypeptidase [K07258; EC 3.4.16.4]
  RSPPHO_01541: Serine-type D-Ala-D-Ala carboxypeptidase [K07258; EC 3.4.16.4]
  RSPPHO_00470: Peptidase S13, D-Ala-D-Ala carboxypeptidase C [K07259; EC 3.4.16.4, 3.4.21.-]
  RSPPHO_00240: Cytochrome c2 [K08738]
  RSPPHO_02486: Putative uncharacterized protein [K08738]

Name of this pathway: Metabolic pathways - Pararhodospirillum photometricum
KEGG pathway rpm01100

[Modules complete in this genome]
  Valine/isoleucine biosynthesis, pyruvate => valine / 2-oxobutanoate => isoleucine (M00019)
  Serine biosynthesis, glycerate-3P => serine (M00020)
  Cysteine biosynthesis, serine => cysteine (M00021)
  Tryptophan biosynthesis, chorismate => tryptophan (M00023)
  Phenylalanine biosynthesis, chorismate => phenylpyruvate => phenylalanine (M00024)
  Histidine biosynthesis, PRPP => histidine (M00026)
  Ornithine biosynthesis, glutamate => ornithine (M00028)
  Adenine ribonucleotide biosynthesis, IMP => ADP,ATP (M00049)
  Guanine ribonucleotide biosynthesis, IMP => GDP,GTP (M00050)
  Pyrimidine ribonucleotide biosynthesis, UMP => UDP/UTP,CDP/CTP (M00052)
  Cytochrome c oxidase, cbb3-type (M00156)
  Tyrosine biosynthesis, chorismate => arogenate => tyrosine (M00040)
  beta-Oxidation, acyl-CoA synthesis (M00086)
  ADP-LDmanHep biosynthesis, sedoheptulose-7P => ADP-LDmanHep (M00064)
  Cytochrome bd ubiquinol oxidase (M00153)
  Cysteine biosynthesis, homocysteine + serine => cysteine (M00338)
  NADH:quinone oxidoreductase, prokaryotes (M00144)
  Succinate dehydrogenase, prokaryotes (M00149)
  Citrate cycle, first carbon oxidation, oxaloacetate => 2-oxoglutarate (M00010)
  Citrate cycle, second carbon oxidation, 2-oxoglutarate => oxaloacetate (M00011)
  Glycolysis, core module involving three-carbon compounds (M00002)
  Gluconeogenesis, oxaloacetate => fructose-6P (M00003)
  PRPP biosynthesis, ribose-5P => PRPP (M00005)
  Glycolysis (Embden-Meyerhof pathway), glucose => pyruvate (M00001)
  Glutathione biosynthesis, glutamate => glutathione (M00118)
  Pentose phosphate pathway, non-oxidative phase, fructose-6P => ribose-5P (M00007)
  Citrate cycle (TCA cycle, Krebs cycle) (M00009)
  Proline biosynthesis, glutamate => proline (M00015)
  Lysine biosynthesis, succinyl-DAP pathway, aspartate => lysine (M00016)
  Methionine biosynthesis, aspartate => homoserine => methionine (M00017)
  Threonine biosynthesis, aspartate => homoserine => threonine (M00018)
  Coenzyme A biosynthesis, pantothenate => CoA (M00120)
  Biotin biosynthesis, pimeloyl-ACP/CoA => biotin (M00123)
  Lycopene biosynthesis, geranylgeranyl-PP => lycopene (M00097)
  Propanoyl-CoA metabolism, propanoyl-CoA => succinyl-CoA (M00741)
  Cytochrome bc1 complex respiratory unit (M00151)
  UDP-Glc biosynthesis, Glc => UDP-Glc (M00549)
  Glycine cleavage system (M00621)
  F-type ATPase, prokaryotes and chloroplasts (M00157)
  Leucine biosynthesis, 2-oxoisovalerate => 2-oxoisocaproate (M00432)
  Fatty acid biosynthesis, initiation (M00082)
  Fatty acid biosynthesis, elongation (M00083)
  CAM (Crassulacean acid metabolism), dark (M00168)
  Pyruvate oxidation, pyruvate => acetyl-CoA (M00307)
  Phosphatidylethanolamine (PE) biosynthesis, PA => PS => PE (M00093)
  Reductive pentose phosphate cycle (Calvin cycle) (M00165)
  CAM (Crassulacean acid metabolism), light (M00169)
  Arginine biosynthesis, ornithine => arginine (M00844)
  dTDP-L-Rha biosynthesis, Glc-1P => dTDP-L-Rha (M00793)
  Glycogen biosynthesis, glucose-1P => glycogen/starch (M00854)
  Lipoic acid biosynthesis, plants and bacteria, octanoyl-ACP => dihydrolipoyl-E2/H (M00881)
  UDP-GlcNAc biosynthesis, prokaryotes, Fru-6P => UDP-GlcNAc (M00909)
  UDP-MurNAc biosynthesis, Fru-6P => UDP-MurNAc (M00995)
  UDP-GlcA/GalA biosynthesis, UDP-Glc => UDP-GlcA => UDP-GalA (M00999)
  Methylcitrate cycle (M00982)

[Related pathways]
  Glycolysis / Gluconeogenesis; Citrate cycle (TCA cycle); Pentose phosphate pathway; Pentose and glucuronate interconversions; Fructose and mannose metabolism; Galactose metabolism; Ascorbate and aldarate metabolism; Fatty acid biosynthesis; Fatty acid degradation; Ubiquinone and other terpenoid-quinone biosynthesis; Oxidative phosphorylation; Arginine biosynthesis; Purine metabolism; Pyrimidine metabolism; Alanine, aspartate and glutamate metabolism; Glycine, serine and threonine metabolism; Monobactam biosynthesis; Cysteine and methionine metabolism; Valine, leucine and isoleucine degradation; Valine, leucine and isoleucine biosynthesis; Lysine biosynthesis; Lysine degradation; Arginine and proline metabolism; Carbapenem biosynthesis; Histidine metabolism; Tyrosine metabolism; Phenylalanine metabolism; Benzoate degradation; Tryptophan metabolism; Phenylalanine, tyrosine and tryptophan biosynthesis; Novobiocin biosynthesis; beta-Alanine metabolism; Taurine and hypotaurine metabolism; Phosphonate and phosphinate metabolism; Selenocompound metabolism; Cyanoamino acid metabolism; D-Amino acid metabolism; Glutathione metabolism; Starch and sucrose metabolism; Amino sugar and nucleotide sugar metabolism; Streptomycin biosynthesis; Polyketide sugar unit biosynthesis; Acarbose and validamycin biosynthesis; Lipopolysaccharide biosynthesis; Biosynthesis of various nucleotide sugars; Exopolysaccharide biosynthesis; Peptidoglycan biosynthesis; Teichoic acid biosynthesis; Glycerolipid metabolism; Inositol phosphate metabolism; Glycerophospholipid metabolism; alpha-Linolenic acid metabolism; Pyruvate metabolism; Chloroalkane and chloroalkene degradation; Naphthalene degradation; Aminobenzoate degradation; Glyoxylate and dicarboxylate metabolism; Nitrotoluene degradation; Propanoate metabolism; Butanoate metabolism; C5-Branched dibasic acid metabolism; One carbon pool by folate; Methane metabolism; Carbon fixation by Calvin cycle; Other carbon fixation pathways; Thiamine metabolism; Riboflavin metabolism; Vitamin B6 metabolism; Nicotinate and nicotinamide metabolism; Pantothenate and CoA biosynthesis; Biotin metabolism; Lipoic acid metabolism; Folate biosynthesis; Porphyrin metabolism; Terpenoid backbone biosynthesis; Carotenoid biosynthesis; Pinene, camphor and geraniol degradation; Sesquiterpenoid and triterpenoid biosynthesis; Nitrogen metabolism; Sulfur metabolism; Degradation of flavonoids; Steroid degradation; Biosynthesis of various alkaloids; Biosynthesis of various plant secondary metabolites; Biosynthesis of unsaturated fatty acids
